Generic genome-scale metabolic model of Homo sapiens (QuantitativeBiology/ai-hackathon-humangem): Eicosanoid metabolism
Organism: Homo sapiens
59 reactions and 41 genes.

1. Cytochrome P450 Leukotriene B4
   20-OH-LTB4 + NADPH + 1.5 O2 → 20-COOH-LTB4 + 2 H2O + NADP+  (endoplasmic reticulum)
   Evidence: PMID 11160764, 2172735, 3001504

2. Phosphatidate Phosphatase, EC 3.1.3.4
   1-lyso-2-arachidonoyl-phosphatidate + H2O ⇌ 2-arachidonoylglycerol + Pi  (Golgi apparatus)
   Genes: PLPP3
   Evidence: PMID 11641243

3. Phosphatidate Phosphatase, EC 3.1.3.4
   1-lyso-2-arachidonoyl-phosphatidate + H2O ⇌ 2-arachidonoylglycerol + Pi  (endoplasmic reticulum)
   Genes: PLPP3
   Evidence: PMID 11641243

4. Prostaglandin-Endoperoxide Synthase, EC 1.14.99.1
   2-arachidonoylglycerol + O2 → 12-hydroperoxyeicosatetraenoate-glyceryl-ester  (endoplasmic reticulum)
   Genes: PTGS2 or PTGS1
   Evidence: PMID 12244105

5. prostaglandin E2 to prostaglandin A2 conversion
   prostaglandin E2 ⇌ H2O + prostaglandin A2  (mitochondria)
   Evidence: PMID 10200320, 234423

6. Glutathione Transferase, EC 2.5.1.18
   GSH + prostaglandin A2 ⇌ S-(PGA2)-glutathione  (mitochondria)
   Genes: MGST1 or GSTZ1 or GSTK1
   Evidence: PMID 9755286

7. long-chain-fatty-acid-CoA ligase, EC 6.2.1.3
   6,7-dihydro-5-oxo-12-epi-LTB4 + ATP + CoA → 5-oxo-12(R)-hydroxy-eicosa-(8E,10E,14Z)-trienoyl-CoA + AMP + PPi  (mitochondria)
   Genes: ACSL4 or ACSL3 or ACSL1 or ACSL6 or ACSL5
   Evidence: PMID 9784915

8. long-chain-fatty-acid-CoA ligase, EC 6.2.1.3
   6,7-dihydro-5-oxo-12-epi-LTB4 + ATP + CoA → 5-oxo-12(R)-hydroxy-eicosa-(8E,10E,14Z)-trienoyl-CoA + AMP + PPi  (endoplasmic reticulum)
   Genes: ACSL4 or ACSL3 or SLC27A2 or ACSL1 or ACSL6 or ACSL5
   Evidence: PMID 9784915

9. long-chain-fatty-acid-CoA ligase, EC 6.2.1.3
   6,7-dihydro-5-oxo-12-epi-LTB4 + ATP + CoA → 5-oxo-12(R)-hydroxy-eicosa-(8E,10E,14Z)-trienoyl-CoA + AMP + PPi  (peroxisome)
   Genes: ACSL4 or ACSL3 or SLC27A2 or ACSL1 or ACSL6 or ACSL5
   Evidence: PMID 9784915

10. 3-hydroxyacyl-CoA dehydrogenase, EC 1.1.1.35
   3(S),12(R)-dihydroxy-5-oxo-eicosa-(8E,10E,14Z)-trienoyl-CoA + NAD+ ⇌ 3,5-dioxo-12(R)-hydroxy-eicosa-(8E,10E,14Z)-trienoyl-CoA + H+ + NADH  (cytosol)
   Genes: HSD17B10
   Evidence: PMID 7649996

11. palmitoyl-CoA hydrolase, EC 3.1.2.2
   3-oxo-10(R)-hydroxy-octadeca-(6E,8E,12Z)-trienoyl-CoA + H2O ⇌ 3-oxo-10(R)-hydroxy-octadeca-(6E,8E,12Z)-trienoate + CoA + H+  (cytosol)
   Genes: BAAT or ACOT1 or ACOT6
   Evidence: PMID 11673457

12. 3-hydroxyacyl-CoA dehydrogenase, EC 1.1.1.35
   3(S),12(S)-dihydroxy-5-oxo-eicosa-(8E,10E,14Z)-trienoyl-CoA + NAD+ ⇌ 3,5-dioxo-12(S)-hydroxy-eicosa-(8E,10E,14Z)-trienoyl-CoA + H+ + NADH  (cytosol)
   Genes: HSD17B10
   Evidence: PMID 7649996

13. palmitoyl-CoA hydrolase, EC 3.1.2.2
   3-oxo-10(S)-hydroxy-octadeca-(6E,8E,12Z)-trienoyl-CoA + H2O ⇌ 3-oxo-10(S)-hydroxy-octadeca-(6E,8E,12Z)-trienoate + CoA + H+  (cytosol)
   Genes: BAAT or ACOT1 or ACOT6
   Evidence: PMID 11673457

14. FMN reductase (NADPH) (prostaglandin J2), EC 1.5.1.38, 1.5.1.39, 1.5.1.41
   prostaglandin J2 ⇌ delta-12-prostaglandin J2  (mitochondria)
   Evidence: PMID 11786541, 8521498

15. Glutathione Transferase, EC 2.5.1.18
   delta-12-prostaglandin J2 + GSH ⇌ S-(9-deoxy-delta9,12-PGD2)-glutathione  (mitochondria)
   Genes: MGST1 or GSTZ1 or GSTK1
   Evidence: PMID 9755286

16. prostaglandin J2 to delta-12-prostaglandin J2 conversion
   prostaglandin J2 ⇌ delta-12-prostaglandin J2  (endoplasmic reticulum)
   Evidence: PMID 11786541, 8521498

17. Glutathione Transferase, EC 2.5.1.18
   delta-12-prostaglandin J2 + GSH ⇌ S-(9-deoxy-delta9,12-PGD2)-glutathione  (endoplasmic reticulum)
   Genes: MGST1 or MGST2 or MGST3
   Evidence: PMID 9755286

18. Leukotriene-B4 20-Monooxygenase, EC 1.14.14.94
   10,11-dihydro-12-epi-LTB4 + H+ + NADPH + O2 → 20-OH-10,11-dihydro-LTB4 + H2O + NADP+  (cytosol)
   Evidence: PMID 8244977, 9862787

19. Leukotriene-B4 20-Monooxygenase, EC 1.14.14.94
   10,11-dihydro-12-epi-LTB4 + H+ + NADPH + O2 → 20-OH-10,11-dihydro-LTB4 + H2O + NADP+  (endoplasmic reticulum)
   Genes: CYP4F22 or CYP4F2 or CYP4F3
   Evidence: PMID 8244977, 9862787

20. palmitoyl-CoA hydrolase, EC 3.1.2.2
   3(S),10(R)-OH-octadeca-6-trans-4,12-cis-trienoyl-CoA + H2O ⇌ 3(S),10(R)-OH-octadeca-6-trans-4,12-cis-trienoate + CoA + H+  (cytosol)
   Genes: BAAT or ACOT1 or ACOT6
   Evidence: PMID 11673457

21. long-chain-fatty-acid-CoA ligase, EC 6.2.1.3
   10,11-dihydro-12-epi-LTB4 + ATP + CoA → 10,11-dihydro-LTB4-CoA + AMP + PPi  (mitochondria)
   Genes: ACSL4 or ACSL3 or ACSL1 or ACSL6 or ACSL5
   Evidence: PMID 9784915

22. long-chain-fatty-acid-CoA ligase, EC 6.2.1.3
   10,11-dihydro-12-epi-LTB4 + ATP + CoA → 10,11-dihydro-LTB4-CoA + AMP + PPi  (endoplasmic reticulum)
   Genes: ACSL4 or ACSL3 or SLC27A2 or ACSL1 or ACSL6 or ACSL5
   Evidence: PMID 9784915

23. long-chain-fatty-acid-CoA ligase, EC 6.2.1.3
   10,11-dihydro-12-epi-LTB4 + ATP + CoA → 10,11-dihydro-LTB4-CoA + AMP + PPi  (peroxisome)
   Genes: ACSL4 or ACSL3 or SLC27A2 or ACSL1 or ACSL6 or ACSL5
   Evidence: PMID 9784915

24. 3-hydroxyacyl-CoA dehydrogenase, EC 1.1.1.35
   3(S),5(S),12(R)-trihydroxy-eicosa-8-trans-6,14-cis-trienoyl-CoA + NAD+ ⇌ 3-oxo-5(S),12(R)-dihydroxy-eicosa-8-trans-6,14-cis-trienoyl-CoA + H+ + NADH  (cytosol)
   Genes: HSD17B10
   Evidence: PMID 11368003, 9862787

25. arachidonate to 9-peroxy-(5Z,7E,11Z,14Z)-eicosatetraenoate conversion
   3 arachidonate + 5 H+ + 5 O2- → 3 9-peroxy-(5Z,7E,11Z,14Z)-eicosatetraenoate + 4 H2O  (cytosol)
   Evidence: PMID 2123555

26. arachidonate to 12-peroxy-(5Z,8Z,10E,14Z)-eicosatetraenoate conversion
   3 arachidonate + 5 H+ + 5 O2- → 3 12-peroxy-(5Z,8Z,10E,14Z)-eicosatetraenoate + 4 H2O  (cytosol)
   Evidence: PMID 2123555

27. arachidonate to 8-peroxy-(5Z,9E,11Z,14Z)-eicosatetraenoate conversion
   4 arachidonate + 5 O2 → 4 8-peroxy-(5Z,9E,11Z,14Z)-eicosatetraenoate + 2 H2O  (cytosol)
   Evidence: PMID 2123555

28. arachidonate to 11-peroxy-(5Z,8Z,12E,14Z)-eicosatetraenoate conversion
   3 arachidonate + 5 H+ + 5 O2- → 3 11-peroxy-(5Z,8Z,12E,14Z)-eicosatetraenoate + 4 H2O  (cytosol)
   Evidence: PMID 2123555

29. palmitoyl-CoA hydrolase (15(S)-HPETE), EC 3.1.2.2
   15(S)-HPETE ⇌ 15(S)-HEPE + H2O  (cytosol)
   Evidence: PMID 11034610

30. Arachidonate 5-Lipoxygenase, EC 1.13.11.34
   (18R)-HEPE + O2 → 5,6-epoxy,(18R)-HEPE + H2O  (nucleus)
   Genes: ALOX5
   Evidence: PMID 11034610

31. Glutathione Transferase, EC 2.5.1.18
   9-deoxy-delta12-PGD2 + GSH ⇌ S-(9-deoxy-delta12-PGD2)-glutathione  (mitochondria)
   Genes: MGST1 or GSTZ1 or GSTK1
   Evidence: PMID 9755286

32. Glutathione Transferase, EC 2.5.1.18
   GSH + prostaglandin J2 ⇌ S-(PGJ2)-glutathione  (mitochondria)
   Genes: MGST1 or GSTZ1 or GSTK1
   Evidence: PMID 9755286

33. Glutathione Transferase, EC 2.5.1.18
   GSH + prostaglandin J2 ⇌ S-(PGJ2)-glutathione  (endoplasmic reticulum)
   Genes: MGST1 or MGST2 or MGST3
   Evidence: PMID 9755286

34. arachidonate 5-lipoxygenase (prostaglandin D2), EC 1.13.11.34
   2 H+ + prostaglandin D2 ⇌ 9-deoxy-delta12-PGD2 + H2O  (endoplasmic reticulum)
   Evidence: PMID 9755286

35. Glutathione Transferase, EC 2.5.1.18
   9-deoxy-delta12-PGD2 + GSH ⇌ S-(9-deoxy-delta12-PGD2)-glutathione  (endoplasmic reticulum)
   Genes: MGST1 or MGST2 or MGST3
   Evidence: PMID 9755286

36. Glutathione Transferase, EC 2.5.1.18
   GSH + prostaglandin A2 ⇌ S-(PGA2)-glutathione  (endoplasmic reticulum)
   Genes: MGST1 or MGST2 or MGST3
   Evidence: PMID 9755286

37. Glutathione Transferase, EC 2.5.1.18
   GSH + prostaglandin A1 ⇌ S-(PGA1)-glutathione  (mitochondria)
   Genes: MGST1 or GSTZ1 or GSTK1
   Evidence: PMID 9755286

38. Glutathione Transferase, EC 2.5.1.18
   GSH + prostaglandin A1 ⇌ S-(PGA1)-glutathione  (endoplasmic reticulum)
   Genes: MGST1 or MGST2 or MGST3
   Evidence: PMID 9755286

39. palmitoyl-CoA hydrolase, EC 3.1.2.2
   18-CoA-18-oxo-dinor-LTB4 + H2O ⇌ CoA + H+ + omega-carboxy-trinor-LTB4  (cytosol)
   Genes: BAAT or ACOT1 or ACOT6
   Evidence: PMID 11673457

40. 3-hydroxyacyl-CoA dehydrogenase, EC 1.1.1.35
   20-CoA-20-oxo-18r-hydroxy-LTB4 + NAD+ ⇌ 18,20-dioxo-20-CoA-LTB4 + H+ + NADH  (cytosol)
   Genes: HSD17B10
   Evidence: PMID 12054595

41. Prostaglandin-E Synthase, EC 5.3.99.3
   prostaglandin H1 ⇌ prostaglandin E1  (nucleus)
   Genes: PTGES3
   Evidence: PMID 9115911, 9732298

42. Carbonyl Reductase (NADPH), EC 1.1.1.184
   12-oxo-20-carboxy-LTB4 + H+ + NADPH ⇌ 12-oxo-10,11-dihydro-20-COOH-LTB4 + NADP+  (mitochondria)
   Genes: DHRS4
   Evidence: PMID 8244977, 9862787

43. Carbonyl Reductase (NADPH), EC 1.1.1.184
   12-oxo-20-carboxy-LTB4 + H+ + NADPH ⇌ 12-oxo-10,11-dihydro-20-COOH-LTB4 + NADP+  (peroxisome)
   Genes: DHRS4
   Evidence: PMID 8244977, 9862787

44. Arachidonate: oxygen 12-oxidoreductase, EC 1.13.11.-
   arachidonate + O2 → 12(R)-HPETE  (cytosol)
   Genes: ALOX12B

45. (13E)-(15S)-11alpha,15-dihydroxy-9-oxoprost-13-enoate:NADP+ 15-oxidoreductase, EC 1.1.1.197
   (13E)-11alpha-hydroxy-9,15-dioxoprost-13-enoate + H+ + NADPH ⇌ NADP+ + prostaglandin E1  (cytosol)
   Genes: DHRS4 or CBR1 or CBR3

46. leukotriene C4 hydrolysis
   H2O + leukotriene C4 ⇌ glycine + leukotriene F4  (cytosol)

47. LTD4 hydrolysis
   H2O + LTD4 ⇌ glycine + leukotriene E4  (cytosol)

48. leukotriene F4 hydrolysis
   H2O + leukotriene F4 ⇌ glutamate + leukotriene E4  (cytosol)

49. leukotriene C4 synthase (GSH), EC 4.4.1.20
   GSH + leukotriene A4 → leukotriene C4  (endoplasmic reticulum)
   Genes: LTC4S

50. leukotriene-C4 hydrolase, EC 2.3.2.2
   H2O + leukotriene C4 ⇌ glutamate + LTD4  (endoplasmic reticulum)
   Genes: GGT5 or GGT1 or GGTLC2 or GGT7 or GGTLC1 or GGT6

51. cytochrome P450 (arachidonate), EC 1.14.14.1
   arachidonate + H+ + NADPH + O2 → 12-hydroxy-arachidonate + H2O + NADP+  (endoplasmic reticulum)
   Genes: CYP2F1

52. cytochrome P450 (arachidonate), EC 1.14.14.1
   arachidonate + H+ + NADPH + O2 → 18-hydroxy-arachidonate + H2O + NADP+  (endoplasmic reticulum)
   Genes: CYP4F8

53. cytochrome P450 (arachidonate), EC 1.14.14.1
   arachidonate + H+ + NADPH + O2 → 20-HETE + H2O + NADP+  (endoplasmic reticulum)
   Genes: CYP4F12

54. prostaglandin-endoperoxide synthase (arachidonate), EC 1.14.99.1
   arachidonate + H+ + NADPH + 2 O2 → H2O + NADP+ + prostaglandin H2  (cytosol)
   Genes: PTGS2 or PTGS1

55. prostaglandin-endoperoxide synthase (arachidonate), EC 1.14.99.1
   arachidonate + H+ + NADPH + 2 O2 → H2O + NADP+ + prostaglandin H2  (endoplasmic reticulum)
   Genes: PTGS2 or PTGS1

56. prostaglandin-D synthase (prostaglandin D2), EC 5.3.99.2
   prostaglandin D2 ⇌ prostaglandin H2  (endoplasmic reticulum)
   Genes: PTGDS or HPGDS

57. prostaglandin E synthase (prostaglandin E2), EC 5.3.99.3
   prostaglandin E2 ⇌ prostaglandin H2  (endoplasmic reticulum)
   Genes: PTGES3 or PTGES2 or PTGES

58. 20-OH-LTB4 to 20-COOH-LTB4 conversion
   20-OH-LTB4 + O2 → 20-COOH-LTB4 + H+ + H2O  (endoplasmic reticulum)

59. Formation of Thromboxane B2
   H2O + thromboxane A2 → thromboxane B2  (cytosol)
   Evidence: PMID 21962087